# Cardiolipin Biosynthesis CL(20:2(11Z,14Z)/20:4(5Z,8Z,11Z,14Z)/18:4(6Z,9Z,12Z,15Z)/18:4(6Z,9Z,12Z,15Z)) (SMP0250196, PW251963)

Organism: Homo sapiens
Category: Metabolite Pathway / Metabolic

## Description
Cardiolipin (CL) is an important component of the inner mitochondrial membrane where it constitutes about 20% of the total lipid composition. It is essential for the optimal function of numerous enzymes that are involved in mitochondrial energy metabolism (Wikipedia). Cardiolipin biosynthesis occurs mainly in the mitochondria, but there also exists an alternative synthesis route for CDP-diacylglycerol that takes place in the endoplasmic reticulum. This second route may supplement this pathway. All membrane-localized enzymes are coloured dark green in the image. First, dihydroxyacetone phosphate (or glycerone phosphate) from glycolysis is used by the cytosolic enzyme glycerol-3-phosphate dehydrogenase [NAD(+)] to synthesize sn-glycerol 3-phosphate. Second, the mitochondrial outer membrane enzyme glycerol-3-phosphate acyltransferase esterifies an acyl-group to the sn-1 position of sn-glycerol 3-phosphate to form 1-acyl-sn-glycerol 3-phosphate (lysophosphatidic acid or LPA). Third, the enzyme 1-acyl-sn-glycerol-3-phosphate acyltransferase converts LPA into phosphatidic acid (PA or 1,2-diacyl-sn-glycerol 3-phosphate) by esterifying an acyl-group to the sn-2 position of the glycerol backbone. PA is then transferred to the inner mitochondrial membrane to continue cardiolipin synthesis. Fourth, magnesium-dependent phosphatidate cytidylyltransferase catalyzes the conversion of PA into CDP-diacylglycerol. Fifth, CDP-diacylglycerol--glycerol-3-phosphate 3-phosphatidyltransferase synthesizes phosphatidylglycerophosphate (PGP). Sixth, phosphatidylglycerophosphatase and protein-tyrosine phosphatase dephosphorylates PGP to form phosphatidylglycerol (PG). Last, cardiolipin synthase catalyzes the synthesis of cardiolipin by transferring a phosphatidyl group from a second CDP-diacylglycerol to PG. It requires a divalent metal cation cofactor.

## Reactions among these elements
1. Dihydroxyacetone phosphate + NADH => Glycerol 3-phosphate + NAD; catalysed by Glycerol-3-phosphate dehydrogenase [NAD(+)], cytoplasmic (GPD1)
2. Eicosadienoyl-CoA + Glycerol 3-phosphate => Coenzyme A + LysoPA(20:2(11Z,14Z)/0:0); catalysed by Glycerol-3-phosphate acyltransferase (GPAM)
3. LysoPA(20:2(11Z,14Z)/0:0) + Arachidonyl-CoA => Coenzyme A + PA(20:2(11Z,14Z)/20:4(5Z,8Z,11Z,14Z)); catalysed by 1-Acyl-sn-glycerol-3-phosphate acyltransferase epsilon

## Proteins
Glycerol-3-phosphate dehydrogenase [NAD(+)], cytoplasmic (GPD1, P21695); 1-Acyl-sn-glycerol-3-phosphate acyltransferase epsilon (AGPAT5, Q9NUQ2); Phosphatidate cytidylyltransferase 2 (CDS2, O95674); CDP-diacylglycerol--glycerol-3-phosphate 3-phosphatidyltransferase, mitochondrial (PGS1, Q32NB8); Phosphatidylglycerophosphatase and protein-tyrosine phosphatase 1 (PTPMT1, Q8WUK0); Cardiolipin synthase (CRLS1, Q9UJA2); Glycerol-3-phosphate acyltransferase

## Genes in the diagram
GPAM

## Metabolites
Arachidonyl-CoA; Coenzyme A; Cytidine monophosphate; Cytidine triphosphate; Dihydroxyacetone phosphate; Eicosadienoyl-CoA; Glycerol 3-phosphate; Hydrogen Ion; LysoPA(20:2(11Z,14Z)/0:0); NAD; NADH; PA(20:2(11Z,14Z)/20:4(5Z,8Z,11Z,14Z)); PG(16:0/16:0); Phosphate; Pyrophosphate; Water

## References
PMID 16678169, PMID 21173190, PMID 22409430, PMID 18238778, PMID 16460752, PMID 24549054, PMID 7772607, PMID 14702039, PMID 17974005